Ascorbate and aldarate metabolism in Escherichia coli TW11039
Subsystem of AGORA2 Escherichia coli TW11039, a genome-scale metabolic model of Escherichia coli TW11039, version 2.01. It holds 6 reactions and 4 genes.

reaction | equation | compartment | EC | gene rule | PMID
L-ascorbate 6-phosphate lactonase | L-ascorbate-6-phosphate + Water -> 3-keto-L-gulonate-6-phosphate + proton | cytosol | 3.1.1.- | ECTW11039_RS00515 | -
galactarate dehydratase | D-Galactarate -> 5-Dehydro-4-deoxy-D-glucarate + Water | cytosol | 4.2.1.42 | ECTW11039_RS05885 | -
5-dehydro-4-deoxyglucarate aldolase | 5-Dehydro-4-deoxy-D-glucarate -> 2-Hydroxy-3-oxopropanoate + Pyruvate | cytosol | 4.1.2.20 | ECTW11039_RS05895 | -
2-dehydro-3-deoxyglucarate aldolase (EC 4.1.2.20) | 2-Hydroxy-3-oxopropanoate + Pyruvate <-> 2-Dehydro-3-deoxy-D-glucarate | cytosol | 4.1.2.20 | ECTW11039_RS05895 | -
glucarate dehydratase | D-glucarate(2-) -> 5-Dehydro-4-deoxy-D-glucarate + Water | cytosol | 4.2.1.40 | ECTW11039_RS07905 | -
D-glucarate hydro-lyase | D-glucarate(2-) -> 2-Dehydro-3-deoxy-D-glucarate + Water | cytosol | 4.2.1.40 | ECTW11039_RS07905 | -